De Novo Triacylglycerol Biosynthesis TG(16:1(9Z)/18:2(9Z,12Z)/22:4(7Z,10Z,13Z,16Z)) (SMP0074331, PW075347)

Organism: Bos taurus
Category: Metabolic

Summary
A triglyceride (TG, triacylglycerol, TAG, or triacylglyceride) is an ester derived from glycerol and three fatty acids. Triglycerides are the main constituents of body fat in humans and other animals, as well as vegetable fat. They are also present in the blood to enable the bidirectional transference of adipose fat and blood glucose from the liver, and are a major component of human skin oils (Wikipedia). De novo biosynthesis of triglycerides is also known as the phosphatidic acid pathway, and it is mainly associated with the liver and adipose tissue. All membrane-localized enzymes are coloured dark green in the image. First, dihydroxyacetone phosphate (or glycerone phosphate) from glycolysis is used by the cytosolic enzyme glycerol-3-phosphate dehydrogenase [NAD(+)] to synthesize sn-glycerol 3-phosphate. Second, the mitochondrial outer membrane enzyme glycerol-3-phosphate acyltransferase esterifies an acyl-group to the sn-1 position of sn-glycerol 3-phosphate to form 1-acyl-sn-glycerol 3-phosphate (lysophosphatidic acid or LPA). The next three steps are localized to the endoplasmic reticulum membrane. The enzyme 1-acyl-sn-glycerol-3-phosphate acyltransferase converts LPA into phosphatidic acid (1,2-diacyl-sn-glycerol 3-phosphate) by esterifying an acyl-group to the sn-2 position of the glycerol backbone. Next, magnesium-dependent phosphatidate phosphatase catalyzes the conversion of phosphatidic acid into diacylglycerol. Last, the enzyme diacylglycerol O-acyltransferase synthesizes triacylglycerol from diacylglycerol and a fatty acyl-CoA.

Reactions
1. NADH + Dihydroxyacetone phosphate + Hydrogen Ion => NAD + Glycerol 3-phosphate; catalysed by Glycerol-3-phosphate dehydrogenase [NAD(+)], cytoplasmic (GPD1)
2. Palmitoleyl-CoA + Glycerol 3-phosphate => Coenzyme A + LPA(16:1(9Z)/0:0); catalysed by Dihydroxyacetone phosphate acyltransferase (GNPAT)
3. Transport: LPA(16:1(9Z)/0:0) [Mitochondrial Outer Membrane] => LPA(16:1(9Z)/0:0) [Endoplasmic Reticulum Membrane]
4. Linoleoyl-CoA + LPA(16:1(9Z)/0:0) => Coenzyme A + PA(16:1(9Z)/18:2(9Z,12Z)); catalysed by 1-acyl-sn-glycerol-3-phosphate acyltransferase alpha (AGPAT1)
5. PA(16:1(9Z)/18:2(9Z,12Z)) + Water => DG(16:1(9Z)/18:2(9Z,12Z)/0:0) + Phosphate; catalysed by Lipin 1 (LPIN1)
6. DG(16:1(9Z)/18:2(9Z,12Z)/0:0) + Adrenoyl-CoA => Coenzyme A + TG(16:1(9Z)/18:2(9Z,12Z)/22:4(7Z,10Z,13Z,16Z)); catalysed by Diacylglycerol O-acyltransferase 1 (DGAT1)

Linked pathways
Glycolysis via Dihydroxyacetone phosphate

Proteins
Glycerol-3-phosphate dehydrogenase [NAD(+)], cytoplasmic (GPD1, Q5EA88); Dihydroxyacetone phosphate acyltransferase (GNPAT, A4IF87); Lipin 1 (LPIN1, E1BPE8); Diacylglycerol O-acyltransferase 1 (DGAT1, Q8MK44); 1-acyl-sn-glycerol-3-phosphate acyltransferase alpha (AGPAT1, Q95JH2)

Metabolites
Adrenoyl-CoA; Coenzyme A; DG(16:1(9Z)/18:2(9Z,12Z)/0:0); Dihydroxyacetone phosphate; Glycerol 3-phosphate; Hydrogen Ion; LPA(16:1(9Z)/0:0); Linoleoyl-CoA; NAD; NADH; PA(16:1(9Z)/18:2(9Z,12Z)); Palmitoleyl-CoA; Phosphate; TG(16:1(9Z)/18:2(9Z,12Z)/22:4(7Z,10Z,13Z,16Z)); Water